Pathway: Glyoxylate and dicarboxylate metabolism - Pseudomonas brassicacearum DF41
KEGG pathway pbc00630
Organism: Pseudomonas brassicacearum DF41 (Prokaryotes > Bacteria > other Gammaproteobacteria > Pseudomonas)
The steps and any description are KEGG's general ones. This genome's genes are matched to them by orthology.
Class: Metabolism > Carbohydrate metabolism

[Glyoxylate cycle (module M00012, partly present)]
(1) Acetyl-CoA + Oxaloacetate <=> Citrate. Citrate + CoA <=> Acetyl-CoA + H2O + Oxaloacetate (R00351, EC 2.3.3.1, 2.3.3.5). Catalysed by citrate synthase: gltA (CD58_21870); 2-methylcitrate synthase: CD58_20895.
(2) Citrate <=> cis-Aconitate. Citrate <=> cis-Aconitate + H2O (R01325, EC 4.2.1.3). Catalysed by aconitate hydratase 2 / 2-methylisocitrate dehydratase: CD58_12600; aconitate hydratase A / 2-methylisocitrate dehydratase: CD58_09630.
(3) cis-Aconitate <=> Isocitrate. Isocitrate <=> cis-Aconitate + H2O (R01900, EC 4.2.1.3). Catalysed by aconitate hydratase 2 / 2-methylisocitrate dehydratase: CD58_12600; aconitate hydratase A / 2-methylisocitrate dehydratase: CD58_09630.
(4) Isocitrate => Glyoxylate. Isocitrate <=> Succinate + Glyoxylate (R00479, EC 4.1.3.1). Catalysed by isocitrate/methylisocitrate lyase: CD58_11115.
(5) Acetyl-CoA + Glyoxylate <=> (S)-Malate. (S)-Malate + CoA <=> Acetyl-CoA + H2O + Glyoxylate (R00472, EC 2.3.3.9). Catalysed by malate synthase: CD58_27225.
(6) (S)-Malate <=> Oxaloacetate. Reaction R00342. No gene is listed for this step.

[Further reactions]
- Acetyl-CoA => Acetoacetyl-CoA. 2 Acetyl-CoA <=> CoA + Acetoacetyl-CoA (R00238, EC 2.3.1.9). Catalysed by acetyl-CoA C-acetyltransferase: CD58_03375, CD58_14585, CD58_19870, CD58_21145.
- (R)-3-Hydroxybutanoyl-CoA => Crotonoyl-CoA. (R)-3-Hydroxybutanoyl-CoA <=> Crotonoyl-CoA + H2O (R03027, EC 4.2.1.55). Catalysed by 3-hydroxybutyryl-CoA dehydratase: CD58_06900.
- 2-Phosphoglycolate => Glycolate. 2-Phosphoglycolate + H2O <=> Glycolate + Orthophosphate (R01334, EC 3.1.3.18). Catalysed by phosphoglycolate phosphatase: CD58_00585, CD58_21415, CD58_26900.
- Glycolate + Oxygen <=> Glyoxylate + Hydrogen peroxide (R00475, EC 1.1.3.15). Catalysed by glycolate dehydrogenase FAD-linked subunit: CD58_17715; glycolate dehydrogenase FAD-binding subunit: glcE (CD58_17720); glycolate dehydrogenase iron-sulfur subunit: glcF (CD58_17725).
- Hydrogen peroxide => Oxygen. 2 Hydrogen peroxide <=> Oxygen + 2 H2O (R00009, EC 1.11.1.6). Catalysed by catalase: katE (CD58_00150), CD58_20255, CD58_25605, CD58_26535.
- Glyoxylate + L-Glutamate => 2-Oxoglutarate + Glycine. Glycine + 2-Oxoglutarate <=> Glyoxylate + L-Glutamate (R00372, EC 2.6.1.-). Catalysed by 2-aminoadipate transaminase: CD58_22055.
- Glyoxylate => Glycine. L-Alanine + Glyoxylate <=> Pyruvate + Glycine (R00369, EC 2.6.1.-). Catalysed by 2-aminoadipate transaminase: CD58_22055.
- Glycine => L-Serine. 5,10-Methylenetetrahydrofolate + Glycine + H2O <=> Tetrahydrofolate + L-Serine (R00945, EC 2.1.2.1). Catalysed by glycine hydroxymethyltransferase: glyA (CD58_25565), glyA (CD58_27370).
- Hydroxypyruvate => D-Glycerate. D-Glycerate + NAD+ <=> Hydroxypyruvate + NADH + H+ (R01388, EC 1.1.1.29, 1.1.1.81). Catalysed by glycerate dehydrogenase: CD58_24645; glyoxylate/hydroxypyruvate/2-ketogluconate reductase: CD58_04945; glyoxylate/hydroxypyruvate reductase: CD58_11540.
- Hydroxypyruvate => D-Glycerate. D-Glycerate + NADP+ <=> Hydroxypyruvate + NADPH + H+ (R01392, EC 1.1.1.79, 1.1.1.81). Catalysed by glyoxylate/hydroxypyruvate/2-ketogluconate reductase: CD58_04945; glyoxylate/hydroxypyruvate reductase: CD58_11540.
- Glycine => Ammonia. Glycine + Tetrahydrofolate + NAD+ <=> 5,10-Methylenetetrahydrofolate + Ammonia + CO2 + NADH + H+ (R01221, EC 1.4.1.27). Catalysed by glycine cleavage system P protein (glycine dehydrogenase): CD58_23365; glycine cleavage system P protein (glycine dehydrogenase) subunit 1: CD58_10770; glycine cleavage system P protein (glycine dehydrogenase) subunit 2: CD58_10775; dihydrolipoyl dehydrogenase: CD58_12185, CD58_21835, CD58_29650; glycine cleavage system T protein (aminomethyltransferase): gcvT (CD58_23375), CD58_28345; glycine cleavage system H protein: CD58_23360, CD58_28340.
- Glyoxylate => 2-Hydroxy-3-oxopropanoate. 2 Glyoxylate <=> 2-Hydroxy-3-oxopropanoate + CO2 (R00013, EC 4.1.1.47). Catalysed by tartronate-semialdehyde synthase: CD58_21925.
- Formate <=> CO2. Formate + NAD+ <=> H+ + CO2 + NADH (R00519, EC 1.17.1.9). Catalysed by formate dehydrogenase major subunit: CD58_16455; formate dehydrogenase iron-sulfur subunit: CD58_16460; formate dehydrogenase subunit delta: CD58_16450; formate dehydrogenase subunit gamma: CD58_16465.
- Glycolaldehyde <=> Glycolate. Glycolaldehyde + NAD+ + H2O <=> Glycolate + NADH + H+ (R01333, EC 1.2.1.21). Catalysed by lactaldehyde dehydrogenase / glycolaldehyde dehydrogenase: CD58_14330.
- Glycolate <=> Glyoxylate. Glycolate + NADP+ <=> Glyoxylate + NADPH + H+ (R00465, EC 1.1.1.79). Catalysed by glyoxylate/hydroxypyruvate/2-ketogluconate reductase: CD58_04945; glyoxylate/hydroxypyruvate reductase: CD58_11540.
- Glycolate => Glyoxylate. Glycolate + Acceptor <=> Glyoxylate + Reduced acceptor (R00476, EC 1.1.99.14). Catalysed by glycolate dehydrogenase FAD-linked subunit: CD58_17715; glycolate dehydrogenase FAD-binding subunit: glcE; glycolate dehydrogenase iron-sulfur subunit: glcF.
- Glycolate <=> Glyoxylate. Glycolate + NAD+ <=> Glyoxylate + NADH + H+ (R00717, EC 1.1.1.29). Catalysed by glycerate dehydrogenase: CD58_24645.
- L-Glutamate => L-Glutamine. ATP + L-Glutamate + Ammonia <=> ADP + Orthophosphate + L-Glutamine (R00253, EC 6.3.1.2). Catalysed by glutamine synthetase: glnA (CD58_01755), CD58_07635, CD58_20150, CD58_22715, CD58_28235, CD58_28245.
- Hydroxypyruvate <=> 2-Hydroxy-3-oxopropanoate (R01394, EC 5.3.1.22). Catalysed by hydroxypyruvate isomerase: CD58_21930.
- D-Glycerate <=> 2-Hydroxy-3-oxopropanoate. D-Glycerate + NAD+ <=> 2-Hydroxy-3-oxopropanoate + NADH + H+ (R01745, EC 1.1.1.60). Catalysed by 2-hydroxy-3-oxopropionate reductase: CD58_21935.
- D-Glycerate <=> 2-Hydroxy-3-oxopropanoate. D-Glycerate + NADP+ <=> 2-Hydroxy-3-oxopropanoate + NADPH + H+ (R01747, EC 1.1.1.60). Catalysed by 2-hydroxy-3-oxopropionate reductase: CD58_21935.
- D-Glycerate => 2-Phospho-D-glycerate. D-Glycerate + ATP <=> 2-Phospho-D-glycerate + ADP (R08572, EC 2.7.1.165). Catalysed by glycerate 2-kinase: CD58_12055.
- Acetate => Acetyl-CoA. ATP + Acetate + CoA <=> AMP + Diphosphate + Acetyl-CoA (R00235, EC 6.2.1.1). Catalysed by acetyl-CoA synthetase: CD58_14575, CD58_22860, CD58_25235.
- 4-Hydroxy-2-oxoglutarate <=> Pyruvate + Glyoxylate (R00470, EC 4.1.3.42). Catalysed by 2-dehydro-3-deoxyphosphogluconate aldolase / (4S)-4-hydroxy-2-oxoglutarate aldolase: CD58_06865.
- N-Formylderivatives => Formate. N-Formyl-L-glutamate + H2O <=> Formate + L-Glutamate (R00525, EC 3.5.1.68). Catalysed by N-formylglutamate deformylase: CD58_01890.
- N-Formylderivatives => Formate. 10-Formyltetrahydrofolate + H2O <=> Formate + Tetrahydrofolate (R00944, EC 3.5.1.10). Catalysed by formyltetrahydrofolate deformylase: CD58_23655, CD58_27345.
- meso-Tartaric acid <=> 2-Hydroxy-3-oxosuccinate. meso-Tartaric acid + NAD+ <=> 2-Hydroxy-3-oxosuccinate + NADH + H+ (R02545, EC 1.1.1.93). Catalysed by tartrate dehydrogenase/decarboxylase / D-malate dehydrogenase: CD58_18165.
- (R,R)-Tartaric acid <=> 2-Hydroxy-3-oxosuccinate. (R,R)-Tartaric acid + NAD+ <=> 2-Hydroxy-3-oxosuccinate + NADH + H+ (R06180, EC 1.1.1.93). Catalysed by tartrate dehydrogenase/decarboxylase / D-malate dehydrogenase: CD58_18165.

[Modules complete in this genome]
- Glycine cleavage system (M00621)
